# De Novo Triacylglycerol Biosynthesis TG(8:0/i-15:0/14:0) (PW163902)

Organism: Bos taurus
Category: Metabolic
Propagated by homology from PW038510

## Description
A triglyceride (TG, triacylglycerol, TAG, or triacylglyceride) is an ester derived from glycerol and three fatty acids. Triglycerides are the main constituents of body fat in humans and other animals, as well as vegetable fat. They are also present in the blood to enable the bidirectional transference of adipose fat and blood glucose from the liver, and are a major component of human skin oils. (Wikipedia) De novo biosynthesis of triglycerides is also known as the phosphatidic acid pathway, and it is mainly associated with the liver and adipose tissue. All membrane-localized enzymes are coloured dark green in the image. First, dihydroxyacetone phosphate (or glycerone phosphate) from glycolysis is used by the cytosolic enzyme glycerol-3-phosphate dehydrogenase [NAD(+)] to synthesize sn-glycerol 3-phosphate. Second, the mitochondrial outer membrane enzyme glycerol-3-phosphate acyltransferase esterifies an acyl-group to the sn-1 position of sn-glycerol 3-phosphate to form 1-acyl-sn-glycerol 3-phosphate (lysophosphatidic acid or LPA). The next three steps are localized to the endoplasmic reticulum membrane. The enzyme 1-acyl-sn-glycerol-3-phosphate acyltransferase converts LPA into phosphatidic acid (1,2-diacyl-sn-glycerol 3-phosphate) by esterifying an acyl-group to the sn-2 position of the glycerol backbone. Next, magnesium-dependent phosphatidate phosphatase catalyzes the conversion of phosphatidic acid into diacylglycerol. Last, the enzyme diacylglycerol O-acyltransferase synthesizes triacylglycerol from diacylglycerol and a fatty acyl-CoA.

## Proteins
Glycerol-3-phosphate dehydrogenase [NAD(+)], cytoplasmic (GPD1, Q5EA88)

## Metabolites
Coenzyme A; DG(8:0/i-15:0/0:0); Dihydroxyacetone phosphate; Glycerol 3-phosphate; Hydrogen Ion; Isopentadecanoyl-CoA; LysoPA(8:0/0:0); NAD; NADH; Octanoyl-CoA; PA(8:0/i-15:0); Phosphate; Tetradecanoyl-CoA ; TG(8:0/i-15:0/14:0); Water

## Reactions among these elements
1. Dihydroxyacetone phosphate + NADH => Glycerol 3-phosphate + NAD; catalyst: Glycerol-3-phosphate dehydrogenase [NAD(+)], cytoplasmic (GPD1)
2. Octanoyl-CoA + Glycerol 3-phosphate => Coenzyme A + LysoPA(8:0/0:0); catalyst: Glycerol-3-phosphate acyltransferase (GNPAT)
3. LysoPA(8:0/0:0) + Isopentadecanoyl-CoA => Coenzyme A + PA(8:0/i-15:0); catalyst: 1-Acyl-sn-glycerol-3-phosphate acyltransferase (AGPAT1)
4. PA(8:0/i-15:0) + Water => DG(8:0/i-15:0/0:0) + Phosphate; catalyst: Phosphatidate phosphatase
5. DG(8:0/i-15:0/0:0) + Tetradecanoyl-CoA  => TG(8:0/i-15:0/14:0) + Coenzyme A; catalyst: Diacylglycerol O-acyltransferase